Shewanella_frigidimarina_NCIMB_400_SEED_model (yw595/SEED): Ubiquinone Biosynthesis
Organism: Shewanella frigidimarina NCIMB 400
8 reactions and 10 genes.

reaction | equation | compartment | EC | gene rule | PMID
chorismate pyruvate-lyase (4-hydroxybenzoate-forming) | Chorismate -> Pyruvate + 4-Hydroxybenzoate | cytosol | 4.1.3.40 | peg.48 | -
Hydroxybenzoate octaprenyltransferase | 4-Hydroxybenzoate + Farnesylfarnesylgeraniol -> PPi + 3-Octaprenyl-4-hydroxybenzoate | cytosol | 2.5.1.- | peg.3256 | -
Octaprenyl-hydroxybenzoate decarboxylase | H+ + 3-Octaprenyl-4-hydroxybenzoate -> CO2 + 2-Octaprenylphenol | cytosol | 4.1.1.- | (peg.3104) or (peg.3251) | -
rxn03394 | NADPH + O2 + H+ + 2-Octaprenylphenol -> H2O + NADP + 2-Octaprenyl-6-hydroxyphenol | cytosol | 1.14.13.- | (peg.1744) or (peg.453) | -
2-octaprenyl-6-hydroxyphenol methylase | S-Adenosyl-L-methionine + 2-Octaprenyl-6-hydroxyphenol <-> S-Adenosyl-homocysteine + H+ + 2-Octaprenyl-6-methoxyphenol | cytosol | 2.1.1.64 | peg.2063 | -
2-octaprenyl-6-methoxyphenol hydroxylase | O2 + 2-Octaprenyl-6-methoxyphenol -> H2O + 2-Octaprenyl-6-methoxy-1,4-benzoquinone | cytosol | - | peg.3024 | -
rxn03397 | S-Adenosyl-L-methionine + 2-Octaprenyl-6-methoxy-1,4-benzoquinone -> S-Adenosyl-homocysteine + H+ + 2-Octaprenyl-3-methyl-6-methoxy-1,4-benzoquinone | cytosol | 2.1.1.- | peg.455 | -
2-Octaprenyl-3-methyl-6-methoxy-1,4-benzoquinone ,NADPH2:oxygen | NADPH + O2 + 2-Octaprenyl-3-methyl-6-methoxy-1,4-benzoquinone -> H2O + NADP + 2-Octaprenyl-3-methyl-5-hydroxy-6-methoxy-1,4-benzoquinone | cytosol | 1.14.13.- | peg.3023 | -